Lactobacillus paracasei subsp. paracasei CNCM I-4270 (Tjmoutinho/Lactobacillus): Tryptophan metabolism
Organism: Lacticaseibacillus paracasei subsp. paracasei
3 reactions and 2 genes.
The model file names no subsystems; reactions are grouped by the subsystem or pathway that their identifiers have in BiGG, VMH, KEGG or MetaCyc, so a group may be only a fragment of its pathway.

1. rxn03366, EC 1.2.1.-
   H2O + NADP + 5-(2'-Formylethyl)-4,6-dihydroxypicolinate ⇌ NADPH + 2 H+ + 5-(2'-Carboxyethyl)-4,6-dihydroxypicolinate  (cytosol)
   Genes: 1256202_._3_._peg_._1100

2. rxn03365, EC 1.2.1.-
   H2O + NAD + 5-(2'-Formylethyl)-4,6-dihydroxypicolinate ⇌ NADH + 2 H+ + 5-(2'-Carboxyethyl)-4,6-dihydroxypicolinate  (cytosol)
   Genes: 1256202_._3_._peg_._1100

3. 2-oxoadipate dehydrogenase complex, EC 1.2.4.2, 1.8.1.4, 2.3.1.61
   NAD + CoA + H+ + 2-Oxoadipate ⇌ NADH + CO2 + Glutaryl-CoA  (cytosol)
   Genes: 1256202_._3_._peg_._25

Genes: 1256202_._3_._peg_._1100, 1256202_._3_._peg_._25